Nicotinate and nicotinamide metabolism - Rahnella aceris ZF458
KEGG pathway race00760
Organism: Rahnella aceris ZF458 (Prokaryotes > Bacteria > Enterobacteria > Rahnella)
Derived from the reference map by orthology, which does not show that the pathway is active here.
Class: Metabolism > Metabolism of cofactors and vitamins

NAD biosynthesis, aspartate => quinolinate => NAD (module M00115, complete in this genome)
(1) L-Aspartate => Iminoaspartate. L-Aspartate + Oxygen <=> Iminoaspartate + Hydrogen peroxide (R00481, EC 1.4.3.16). Catalysed by L-aspartate oxidase: nadB (JHW33_11425).
(2) Iminoaspartate => Quinolinate. Quinolinate + 2 H2O + Orthophosphate <=> Iminoaspartate + Glycerone phosphate (R04292, EC 2.5.1.72). Catalysed by quinolinate synthase: nadA (JHW33_09840).
(3) Quinolinate => Nicotinate D-ribonucleotide. Nicotinate D-ribonucleotide + Diphosphate + CO2 <=> Quinolinate + 5-Phospho-alpha-D-ribose 1-diphosphate (R03348, EC 2.4.2.19). Catalysed by nicotinate-nucleotide pyrophosphorylase (carboxylating): nadC (JHW33_12765).
(4) Nicotinate D-ribonucleotide <=> Deamino-NAD+. ATP + Nicotinate D-ribonucleotide <=> Diphosphate + Deamino-NAD+ (R03005, EC 2.7.7.1, 2.7.7.18). Catalysed by nicotinate-nucleotide adenylyltransferase: nadD (JHW33_10240); HTH-type transcriptional regulator, transcriptional repressor of NAD biosynthesis genes: nadR (JHW33_13285).
(5) Deamino-NAD+ => NAD+. ATP + Deamino-NAD+ + Ammonia <=> AMP + Diphosphate + NAD+ (R00189, EC 6.3.1.5). Catalysed by NAD+ synthase: nadE (JHW33_06635).

Further reactions
- Succinate semialdehyde => Succinate. Succinate semialdehyde + NAD+ + H2O <=> Succinate + NADH + H+ (R00713, EC 1.2.1.16, 1.2.1.24). Catalysed by succinate-semialdehyde dehydrogenase / glutarate-semialdehyde dehydrogenase: JHW33_09520, JHW33_14330; succinate-semialdehyde dehydrogenase: JHW33_25545.
- Succinate semialdehyde => Succinate. Succinate semialdehyde + NADP+ + H2O <=> Succinate + NADPH + H+ (R00714, EC 1.2.1.16, 1.2.1.79). Catalysed by succinate-semialdehyde dehydrogenase / glutarate-semialdehyde dehydrogenase: JHW33_09520, JHW33_14330; succinate-semialdehyde dehydrogenase: JHW33_25545.
- Nicotinate D-ribonucleotide <=> Nicotinate. Nicotinate D-ribonucleotide + Diphosphate + ADP + Orthophosphate <=> Nicotinate + 5-Phospho-alpha-D-ribose 1-diphosphate + ATP + H2O + H+ (R01724, EC 6.3.4.21). Catalysed by nicotinate phosphoribosyltransferase: pncB (JHW33_01900).
- Nicotinate D-ribonucleotide => Nicotinate D-ribonucleoside. Nicotinate D-ribonucleotide + H2O <=> Nicotinate D-ribonucleoside + Orthophosphate (R03346, EC 3.1.3.5). Catalysed by 5'-nucleotidase: JHW33_10130; 5'/3'-nucleotidase: surE (JHW33_20020).
- Nicotinate D-ribonucleoside <=> Nicotinate. Nicotinate D-ribonucleoside + Orthophosphate <=> Nicotinate + alpha-D-Ribose 1-phosphate + H+ (R02295, EC 2.4.2.1). Catalysed by purine-nucleoside phosphorylase: deoD (JHW33_13310).
- Deamino-NAD+ => Nicotinate D-ribonucleotide. Deamino-NAD+ + H2O <=> AMP + Nicotinate D-ribonucleotide (R03004, EC 3.6.1.22, 3.6.1.9). Catalysed by NAD+ diphosphatase: nudC (JHW33_14970); nucleoside triphosphate diphosphatase: mazG (JHW33_19910).
- Nicotinamide => Nicotinate. Nicotinamide + H2O <=> Nicotinate + Ammonia (R01268, EC 3.5.1.19). Catalysed by nicotinamidase/pyrazinamidase: pncA (JHW33_06565).
- NAD+ => Nicotinamide D-ribonucleotide. NAD+ + H2O <=> AMP + Nicotinamide D-ribonucleotide (R00103, EC 3.6.1.22, 3.6.1.9). Catalysed by NAD+ diphosphatase: nudC; nucleoside triphosphate diphosphatase: mazG.
- Nicotinamide D-ribonucleotide <=> NAD+. ATP + Nicotinamide D-ribonucleotide <=> Diphosphate + NAD+ (R00137, EC 2.7.7.1, 2.7.7.18). Catalysed by nicotinate-nucleotide adenylyltransferase: nadD; HTH-type transcriptional regulator, transcriptional repressor of NAD biosynthesis genes: nadR.
- NAD+ => NADP+. ATP + NAD+ <=> ADP + NADP+ (R00104, EC 2.7.1.23). Catalysed by NAD+ kinase: nadK (JHW33_11455).
- NAD+ <=> NADP+. NADPH + NAD+ <=> NADP+ + NADH (R00112, EC 1.6.1.1). Catalysed by NAD(P) transhydrogenase: sthA (JHW33_15880).
- NAD+ => Nicotinamide. NAD+ + Histone N6-acetyl-L-lysine + H2O <=> Nicotinamide + Histone-L-lysine + O-Acetyl-ADP-ribose + H+ (R10633, EC 2.3.1.286). Catalysed by NAD-dependent protein deacetylase/lipoamidase: cobB (JHW33_08855).
- NAD+ => Nicotinamide. NAD+ + Protein N6-acetyl-L-lysine + H2O <=> Nicotinamide + Protein lysine + O-Acetyl-ADP-ribose + H+ (R10634, EC 2.3.1.286). Catalysed by NAD-dependent protein deacetylase/lipoamidase: cobB.
- NAD+ <=> NADP+. NADPH + NAD+ + H+ <=> NADP+ + NADH + H+ (R13176, EC 7.1.1.1). Catalysed by proton-translocating NAD(P)+ transhydrogenase subunit alpha: pntA (JHW33_05550); proton-translocating NAD(P)+ transhydrogenase subunit beta: pntB (JHW33_05555).
- Nicotinamide D-ribonucleotide => Nicotinate D-ribonucleotide. Nicotinamide D-ribonucleotide + H2O <=> Nicotinate D-ribonucleotide + Ammonia (R02322, EC 3.5.1.42). Catalysed by nicotinamide-nucleotide amidase: pncC (JHW33_20055).
- Nicotinamide D-ribonucleotide => Nicotinamide-beta-riboside. Nicotinamide D-ribonucleotide + H2O <=> Nicotinamide-beta-riboside + Orthophosphate (R02323, EC 3.1.3.5). Catalysed by 5'-nucleotidase: JHW33_10130; 5'/3'-nucleotidase: surE.
- Nicotinamide-beta-riboside <=> Nicotinamide. Nicotinamide-beta-riboside + Orthophosphate <=> Nicotinamide + alpha-D-Ribose 1-phosphate (R02294, EC 2.4.2.1). Catalysed by purine-nucleoside phosphorylase: deoD.
- Nicotinamide-beta-riboside => Nicotinamide D-ribonucleotide. ATP + Nicotinamide-beta-riboside <=> ADP + Nicotinamide D-ribonucleotide (R02324, EC 2.7.1.22). Catalysed by HTH-type transcriptional regulator, transcriptional repressor of NAD biosynthesis genes: nadR.

Modules complete in this genome
- NAD biosynthesis, aspartate => quinolinate => NAD (M00115)
